Glycine, serine and threonine metabolism in Gardnerella vaginalis
Subsystem of 2702.328 (emmamglass/bacterialvaginosis_interactions), a genome-scale metabolic model of Gardnerella vaginalis. It holds 12 reactions and 12 genes.
The model file names no subsystems; reactions are grouped by the subsystem or pathway that their identifiers have in BiGG, VMH, KEGG or MetaCyc, so a group may be only a fragment of its pathway.
The model names genes by KEGG entries, such as gvg:HMPREF0421_20315. These are probably homologs, not this organism's own genes.

1. Homoserine Dehydrogenase, EC 1.1.1.3
   L-Homoserine + NAD ⇌ L-Aspartate4-semialdehyde + NADH + H+  (cytosol)
   Genes: gvg:HMPREF0421_20315

2. Homoserine Dehydrogenase, EC 1.1.1.3
   NADP + L-Homoserine ⇌ NADPH + H+ + L-Aspartate4-semialdehyde  (cytosol)
   Genes: gvg:HMPREF0421_20315

3. Aspartate-Semialdehyde Dehydrogenase, EC 1.2.1.11
   4-Phospho-L-aspartate + NADPH + H+ ⇌ NADP + Phosphate + L-Aspartate4-semialdehyde  (cytosol)
   Genes: gvg:HMPREF0421_20040 or kci:CKCE_0405

4. ATP:L-homoserine O-phosphotransferase, EC 2.7.1.39
   ATP + L-Homoserine → O-Phospho-L-homoserine + ADP + H+  (cytosol)
   Genes: gvg:HMPREF0421_20507 or gvg:HMPREF0421_20316

5. O-Phospho-L-homoserine phospho-lyase (adding water), EC 4.2.3.1, 4.2.99.2
   H2O + O-Phospho-L-homoserine → L-Threonine + Phosphate  (cytosol)
   Genes: gvh:HMPREF9231_0704

6. Aspartate Kinase, EC 2.7.2.4
   ATP + L-Aspartate ⇌ ADP + 4-Phospho-L-aspartate  (cytosol)
   Genes: blo:BL0493 or gvg:HMPREF0421_20042

7. Creatine amidinohydrolase, EC 3.5.3.3
   Creatine + H2O → Urea + Sarcosine  (cytosol)
   Genes: bph:Bphy_6284

8. L-O-Phosphoserine phosphohydrolase, EC 3.1.3.3
   phosphoserine + H2O → Phosphate + L-Serine  (cytosol)
   Genes: gvg:HMPREF0421_20795

9. L-Serine Ammonia-Lyase, EC 4.2.1.13, 4.3.1.17, 4.3.1.19
   L-Serine → Pyruvate + NH3  (cytosol)
   Genes: gvg:HMPREF0421_20456

10. 5,10-Methylenetetrahydrofolate:glycine hydroxymethyltransferase, EC 2.1.2.1
   5-10-Methylenetetrahydrofolate + H2O + Glycine ⇌ L-Serine + Tetrahydrofolate  (cytosol)

11. L-Serine Hydro-Lyase [Adding 1-C-(Indol-3-Yl)Glycerol 3-Phosphate; L-Tryptophan And Glyceraldehyde-3-Phosphate-Forming], EC 4.2.1.20
   L-Serine + Indoleglycerol phosphate ⇌ H2O + L-Tryptophan + Glyceraldehyde3-phosphate  (cytosol)

12. R09800, EC 3.5.4.44
   Ectoine + H2O ⇌ (2S)-2-acetamido-4-aminobutanoate  (cytosol)
   Genes: rsq:Rsph17025_3177